Carbon metabolism - Trifolium pratense (red clover)
KEGG pathway tpra01200
Organism: Trifolium pratense (red clover) (Eukaryotes > Plants > Eudicots > Pea family)
Genes are placed on KEGG's reference pathway by orthology. The organism may not use every step.
Class: Pathway map

Carbon metabolism is the most basic aspect of life. This map presents an overall view of central carbon metabolism, where the number of carbons is shown for each compound denoted by a circle, excluding a cofactor (CoA, CoM, THF, or THMPT) that is replaced by an asterisk. The map contains carbon utilization pathways of glycolysis (map00010), pentose phosphate pathway (map00030), and citrate cycle (map00020), and six known carbon fixation pathways (map00710 and map00720) as well as some pathways of methane metabolism (map00680). The six carbon fixation pathways are: (1) reductive pentose phosphate cycle (Calvin cycle) in plants and cyanobacteria that perform oxygenic photosynthesis, (2) reductive citrate cycle in photosynthetic green sulfur bacteria and some chemolithoautotrophs, (3) 3-hydroxypropionate bi-cycle in photosynthetic green nonsulfur bacteria, two variants of 4-hydroxybutyrate pathways in Crenarchaeota called (4) hydroxypropionate-hydroxybutyrate cycle and (5) dicarboxylate-hydroxybutyrate cycle, and (6) reductive acetyl-CoA pathway in methanogenic bacteria.

## Reductive pentose phosphate cycle (Calvin cycle) (module M00165, complete in this genome)
1. CO2 + D-Ribulose 1,5-bisphosphate => 3-Phospho-D-glycerate. D-Ribulose 1,5-bisphosphate + CO2 + H2O <=> 2 3-Phospho-D-glycerate (R00024, EC 4.1.1.39). Catalysed by ribulose-bisphosphate carboxylase large chain: rbcL (54614133); ribulose-bisphosphate carboxylase small chain: 123907074, 123910921, 123910922.
2. 3-Phospho-D-glycerate <=> 3-Phospho-D-glyceroyl phosphate. ATP + 3-Phospho-D-glycerate <=> ADP + 3-Phospho-D-glyceroyl phosphate (R01512, EC 2.7.2.3). Catalysed by phosphoglycerate kinase: 123893912, 123893913, 123910912.
3. 3-Phospho-D-glyceroyl phosphate <=> D-Glyceraldehyde 3-phosphate. D-Glyceraldehyde 3-phosphate + Orthophosphate + NAD+ <=> 3-Phospho-D-glyceroyl phosphate + NADH + H+ (R01061, EC 1.2.1.12). Catalysed by glyceraldehyde 3-phosphate dehydrogenase (phosphorylating): 123883502, 123887407, 123893901, 123911348. Alternatively: D-Glyceraldehyde 3-phosphate + Orthophosphate + NADP+ <=> 3-Phospho-D-glyceroyl phosphate + NADPH + H+ (R01063, EC 1.2.1.13). Catalysed by glyceraldehyde-3-phosphate dehydrogenase (NADP+) (phosphorylating): 123889407, 123899267.
4. D-Glyceraldehyde 3-phosphate <=> Glycerone phosphate (R01015, EC 5.3.1.1). Catalysed by triosephosphate isomerase (TIM): 123888725, 123897178, 123897257.
5. D-Glyceraldehyde 3-phosphate + Glycerone phosphate <=> D-Fructose 1,6-bisphosphate. D-Fructose 1,6-bisphosphate <=> Glycerone phosphate + D-Glyceraldehyde 3-phosphate (R01068, EC 4.1.2.13). Catalysed by fructose-bisphosphate aldolase, class I: 123890421, 123904161, 123907587, 123913895, 123913896, 123919857, 123921042, 123921476, 123924424.
6. D-Fructose 1,6-bisphosphate => D-Fructose 6-phosphate. D-Fructose 1,6-bisphosphate + H2O <=> D-Fructose 6-phosphate + Orthophosphate (R00762, EC 3.1.3.11). Catalysed by fructose-1,6-bisphosphatase I: 123888437, 123905809, 123908637, 123910661, 123912773.
7. D-Fructose 6-phosphate + D-Glyceraldehyde 3-phosphate <=> D-Erythrose 4-phosphate + D-Xylulose 5-phosphate (R01067, EC 2.2.1.1). Catalysed by transketolase: 123910668, 123920233.
8. D-Erythrose 4-phosphate + Glycerone phosphate => Sedoheptulose 1,7-bisphosphate. Sedoheptulose 1,7-bisphosphate <=> Glycerone phosphate + D-Erythrose 4-phosphate (R01829, EC 4.1.2.13). Catalysed by fructose-bisphosphate aldolase, class I: 123890421, 123904161, 123907587, 123913895, 123913896, 123919857, 123921042, 123921476, 123924424.
9. From the product of step 7: D-Erythrose 4-phosphate + D-Fructose 6-phosphate <=> Sedoheptulose 7-phosphate + D-Glyceraldehyde 3-phosphate. Sedoheptulose 7-phosphate + D-Glyceraldehyde 3-phosphate <=> D-Erythrose 4-phosphate + D-Fructose 6-phosphate (R08575, EC 2.2.1.2). Catalysed by transaldolase: 123884503, 123890757, 123916043.
10. From the product of step 8: Sedoheptulose 1,7-bisphosphate => Sedoheptulose 7-phosphate. Sedoheptulose 1,7-bisphosphate + H2O <=> Sedoheptulose 7-phosphate + Orthophosphate (R01845, EC 3.1.3.37). Catalysed by sedoheptulose-bisphosphatase: 123894879.
11. Sedoheptulose 7-phosphate + D-Glyceraldehyde 3-phosphate <=> D-Ribose 5-phosphate + D-Xylulose 5-phosphate (R01641, EC 2.2.1.1). Catalysed by transketolase: 123910668, 123920233.
12. D-Ribose 5-phosphate <=> D-Ribulose 5-phosphate (R01056, EC 5.3.1.6). Catalysed by ribose 5-phosphate isomerase A: 123884932, 123890824, 123902741.
13. From the product of step 11: D-Xylulose 5-phosphate <=> D-Ribulose 5-phosphate. D-Ribulose 5-phosphate <=> D-Xylulose 5-phosphate (R01529, EC 5.1.3.1). Catalysed by ribulose-phosphate 3-epimerase: 123883037, 123891375.
14. D-Ribulose 5-phosphate => D-Ribulose 1,5-bisphosphate. ATP + D-Ribulose 5-phosphate <=> ADP + D-Ribulose 1,5-bisphosphate (R01523, EC 2.7.1.19). Catalysed by phosphoribulokinase: 123907618.

## Photorespiration (module M00532, complete in this genome)
1. D-Ribulose 1,5-bisphosphate => 2-Phosphoglycolate + 3-Phospho-D-glycerate. D-Ribulose 1,5-bisphosphate + Oxygen <=> 3-Phospho-D-glycerate + 2-Phosphoglycolate (R03140, EC 4.1.1.39). Catalysed by ribulose-bisphosphate carboxylase large chain: rbcL; ribulose-bisphosphate carboxylase small chain: 123907074, 123910921, 123910922.
2. 2-Phosphoglycolate => Glycolate. 2-Phosphoglycolate + H2O <=> Glycolate + Orthophosphate (R01334, EC 3.1.3.18). Catalysed by phosphoglycolate phosphatase: 123888503, 123889361, 123889366, 123898786.
3. Glycolate + Oxygen <=> Glyoxylate + Hydrogen peroxide (R00475, EC 1.1.3.15). Catalysed by (S)-2-hydroxy-acid oxidase: 123898378, 123914335, 123914336, 123914337.
4. Hydrogen peroxide => Oxygen. 2 Hydrogen peroxide <=> Oxygen + 2 H2O (R00009, EC 1.11.1.6). Catalysed by catalase: 123899287.
5. From the product of step 3: Glyoxylate + L-Glutamate => 2-Oxoglutarate + Glycine. Glycine + 2-Oxoglutarate <=> Glyoxylate + L-Glutamate (R00372, EC 2.6.1.4, 2.6.1.44). Catalysed by alanine-glyoxylate transaminase / (R)-3-amino-2-methylpropionate-pyruvate transaminase: 123888961, 123889704, 123913899, 123915767; alanine-glyoxylate transaminase / serine-glyoxylate transaminase / serine-pyruvate transaminase: 123917299, 123923206; glutamate--glyoxylate aminotransferase: 123908296.
Alternative to step 5: Glyoxylate => Glycine. L-Alanine + Glyoxylate <=> Pyruvate + Glycine (R00369, EC 2.6.1.44). Catalysed by alanine-glyoxylate transaminase / (R)-3-amino-2-methylpropionate-pyruvate transaminase: 123888961, 123889704, 123913899, 123915767; alanine-glyoxylate transaminase / serine-glyoxylate transaminase / serine-pyruvate transaminase: 123917299, 123923206; glutamate--glyoxylate aminotransferase: 123908296.
6. Glycine => L-Serine. 5,10-Methylenetetrahydrofolate + Glycine + H2O <=> Tetrahydrofolate + L-Serine (R00945, EC 2.1.2.1). Catalysed by glycine hydroxymethyltransferase: 123896927, 123897899, 123903748, 123903753, 123905595, 123910466, 123910726, 123914215, 123920157.
7. L-Serine + Glyoxylate <=> Hydroxypyruvate + Glycine (R00588, EC 2.6.1.45). Catalysed by alanine-glyoxylate transaminase / serine-glyoxylate transaminase / serine-pyruvate transaminase: 123917299, 123923206.
8. Hydroxypyruvate => D-Glycerate. D-Glycerate + NAD+ <=> Hydroxypyruvate + NADH + H+ (R01388, EC 1.1.1.29, 1.1.1.81). Catalysed by glycerate dehydrogenase: 123902611; glyoxylate/hydroxypyruvate reductase: 123891858, 123891919, 123892782, 123895700, 123898013, 123900122. Alternatively: D-Glycerate + NADP+ <=> Hydroxypyruvate + NADPH + H+ (R01392, EC 1.1.1.79, 1.1.1.81). Catalysed by glyoxylate/hydroxypyruvate reductase: 123891858, 123891919, 123892782, 123895700, 123898013, 123900122; glyoxylate/succinic semialdehyde reductase: 123883134, 123894128.
9. D-Glycerate => 3-Phospho-D-glycerate. ATP + D-Glycerate <=> ADP + 3-Phospho-D-glycerate (R01514, EC 2.7.1.31). Catalysed by D-glycerate 3-kinase: 123897445.
10. From the product of step 7: Glycine => Ammonia. Glycine + Tetrahydrofolate + NAD+ <=> 5,10-Methylenetetrahydrofolate + Ammonia + CO2 + NADH + H+ (R01221, EC 1.4.1.27). Catalysed by glycine cleavage system P protein (glycine dehydrogenase): 123916861; dihydrolipoyl dehydrogenase: 123885318, 123885417, 123907229, 123921189; glycine cleavage system T protein (aminomethyltransferase): 123907850; glycine cleavage system H protein: 123900979, 123907686, 123907922.

## Pentose phosphate pathway (Pentose phosphate cycle) (module M00004, complete in this genome)
1. beta-D-Glucose 6-phosphate => D-Glucono-1,5-lactone 6-phosphate. beta-D-Glucose 6-phosphate + NADP+ <=> D-Glucono-1,5-lactone 6-phosphate + NADPH + H+ (R02736, EC 1.1.1.363, 1.1.1.49). Catalysed by glucose-6-phosphate 1-dehydrogenase: 123883902, 123887415, 123888896, 123890997, 123893296. Alternatively: beta-D-Glucose 6-phosphate + NAD+ <=> D-Glucono-1,5-lactone 6-phosphate + NADH + H+ (R10907, EC 1.1.1.363). Catalysed by glucose-6-phosphate 1-dehydrogenase: 123883902, 123887415, 123888896, 123890997, 123893296.
2. D-Glucono-1,5-lactone 6-phosphate => 6-Phospho-D-gluconate. D-Glucono-1,5-lactone 6-phosphate + H2O <=> 6-Phospho-D-gluconate (R02035, EC 3.1.1.31). Catalysed by 6-phosphogluconolactonase: 123902662, 123902996, 123906111, 123908686.
3. 6-Phospho-D-gluconate => D-Ribulose 5-phosphate. 6-Phospho-D-gluconate + NADP+ <=> D-Ribulose 5-phosphate + CO2 + NADPH + H+ (R01528, EC 1.1.1.44). Catalysed by 6-phosphogluconate dehydrogenase: 123892622, 123917271. Alternatively: 6-Phospho-D-gluconate + NAD+ <=> D-Ribulose 5-phosphate + CO2 + NADH + H+ (R10221, EC 1.1.1.343). Catalysed by 6-phosphogluconate dehydrogenase: 123892622, 123917271.
4. D-Ribulose 5-phosphate <=> D-Xylulose 5-phosphate. Reaction R01529 (123883037, 123891375), as in step 13 of module M00165.
5. From the product of step 3: D-Ribulose 5-phosphate <=> D-Ribose 5-phosphate. Reaction R01056 (123884932, 123890824, 123902741), as in step 12 of module M00165.
6. D-Ribose 5-phosphate + D-Xylulose 5-phosphate <=> Sedoheptulose 7-phosphate + D-Glyceraldehyde 3-phosphate. Reaction R01641 (123910668, 123920233), as in step 11 of module M00165.
7. Sedoheptulose 7-phosphate + D-Glyceraldehyde 3-phosphate <=> D-Erythrose 4-phosphate + D-Fructose 6-phosphate. Reaction R08575 (123884503, 123890757, 123916043), as in step 9 of module M00165.
8. D-Erythrose 4-phosphate + D-Xylulose 5-phosphate <=> D-Fructose 6-phosphate + D-Glyceraldehyde 3-phosphate. Reaction R01067 (123910668, 123920233), as in step 7 of module M00165.
9. D-Fructose 6-phosphate <=> alpha-D-Glucose 6-phosphate. alpha-D-Glucose 6-phosphate <=> D-Fructose 6-phosphate (R13199, EC 5.3.1.9). Catalysed by glucose-6-phosphate isomerase: 123906467, 123920093.
10. alpha-D-Glucose 6-phosphate <=> beta-D-Glucose 6-phosphate (R02739, EC 5.3.1.9). Catalysed by glucose-6-phosphate isomerase: 123906467, 123920093.

## Glycolysis (Embden-Meyerhof pathway), glucose => pyruvate (module M00001, complete in this genome)
1. alpha-D-Glucose => alpha-D-Glucose 6-phosphate. ATP + alpha-D-Glucose <=> ADP + alpha-D-Glucose 6-phosphate (R01786, EC 2.7.1.1). Catalysed by hexokinase: 123883794, 123884308, 123885295, 123908065, 123915521, 123921003.
2. alpha-D-Glucose 6-phosphate <=> D-Fructose 6-phosphate. Reaction R13199 (123906467, 123920093), as in step 9 of module M00004.
3. D-Fructose 6-phosphate => D-Fructose 1,6-bisphosphate. ATP + D-Fructose 6-phosphate <=> ADP + D-Fructose 1,6-bisphosphate (R00756, EC 2.7.1.11). Catalysed by 6-phosphofructokinase 1: 123883027, 123893662, 123897429, 123903823, 123903872, 123910820, 123912974, 123915536, 123915539, 123924493.
4. D-Fructose 1,6-bisphosphate <=> Glycerone phosphate + D-Glyceraldehyde 3-phosphate. Reaction R01068 (123890421, 123904161, 123907587, 123913895, 123913896, 123919857, 123921042, 123921476, 123924424), as in step 5 of module M00165.
5. Glycerone phosphate <=> D-Glyceraldehyde 3-phosphate. Reaction R01015 (123888725, 123897178, 123897257), as in step 4 of module M00165.
6. D-Glyceraldehyde 3-phosphate <=> 3-Phospho-D-glyceroyl phosphate. Reaction R01061 (123883502, 123887407, 123893901, 123911348), as in step 3 of module M00165. Alternatively: Reaction R01063 (123889407, 123899267), as in step 3 of module M00165.
7. 3-Phospho-D-glyceroyl phosphate <=> 3-Phospho-D-glycerate. Reaction R01512 (123893912, 123893913, 123910912), as in step 2 of module M00165.
8. 3-Phospho-D-glycerate <=> 2-Phospho-D-glycerate. 2-Phospho-D-glycerate <=> 3-Phospho-D-glycerate (R01518, EC 5.4.2.11, 5.4.2.12). Catalysed by 2,3-bisphosphoglycerate-dependent phosphoglycerate mutase: 123896955; 2,3-bisphosphoglycerate-independent phosphoglycerate mutase: 123889335, 123892814; 2,3-bisphosphoglycerate-dependent phosphoglycerate mutase: 123881597, 123881599, 123881600.
9. 2-Phospho-D-glycerate <=> Phosphoenolpyruvate. 2-Phospho-D-glycerate <=> Phosphoenolpyruvate + H2O (R00658, EC 4.2.1.11). Catalysed by enolase 1/2/3: 123890430, 123911499, 123913711, 123913859, 123919829, 123921702.
10. Phosphoenolpyruvate => Pyruvate. ATP + Pyruvate <=> ADP + Phosphoenolpyruvate (R00200, EC 2.7.1.40). Catalysed by pyruvate kinase: 123882124, 123888716, 123890442, 123903499, 123904378, 123904610, 123905778, 123906682, 123908020, 123911338, 123913527, 123920613.

## Citrate cycle (TCA cycle, Krebs cycle) (module M00009, complete in this genome)
1. Acetyl-CoA + Oxaloacetate <=> Citrate. Citrate + CoA <=> Acetyl-CoA + H2O + Oxaloacetate (R00351, EC 2.3.3.1). Catalysed by citrate synthase: 123882239, 123899964, 123917191.
2. Citrate => Isocitrate. Citrate <=> cis-Aconitate + H2O (R01325, EC 4.2.1.3). Catalysed by aconitate hydratase: 123893094, 123897459, 123897509, 123908006, 123920304. Then: Isocitrate <=> cis-Aconitate + H2O (R01900, EC 4.2.1.3). Catalysed by aconitate hydratase: 123893094, 123897459, 123897509, 123908006, 123920304. Alternatively: Citrate <=> Isocitrate (R01324, EC 4.2.1.3). Catalysed by aconitate hydratase: 123893094, 123897459, 123897509, 123908006, 123920304.
3. Isocitrate => 2-Oxoglutarate. Isocitrate + NADP+ <=> Oxalosuccinate + NADPH + H+ (R01899, EC 1.1.1.42). Catalysed by isocitrate dehydrogenase: 123893853, 123906615, 123920782. Then: Oxalosuccinate <=> 2-Oxoglutarate + CO2 (R00268, EC 1.1.1.42). Catalysed by isocitrate dehydrogenase: 123893853, 123906615, 123920782. Alternatively: Isocitrate + NADP+ <=> 2-Oxoglutarate + CO2 + NADPH + H+ (R00267, EC 1.1.1.42). Catalysed by isocitrate dehydrogenase: 123893853, 123906615, 123920782. Alternatively: Isocitrate + NAD+ <=> 2-Oxoglutarate + CO2 + NADH + H+ (R00709, EC 1.1.1.41). Catalysed by isocitrate dehydrogenase (NAD+): 123882446, 123905637, 123907079, 123915868.
4. 2-Oxoglutarate + Enzyme N6-(lipoyl)lysine => [Dihydrolipoyllysine-residue succinyltransferase] S-succinyldihydrolipoyllysine. 2-Oxoglutarate + Thiamin diphosphate <=> 3-Carboxy-1-hydroxypropyl-ThPP + CO2 (R00621, EC 1.2.4.2). Catalysed by 2-oxoglutarate dehydrogenase E1 component: 123883172, 123883342, 123922625, 123923937. Then: 3-Carboxy-1-hydroxypropyl-ThPP + Enzyme N6-(lipoyl)lysine <=> [Dihydrolipoyllysine-residue succinyltransferase] S-succinyldihydrolipoyllysine + Thiamin diphosphate (R03316, EC 1.2.4.2). Catalysed by 2-oxoglutarate dehydrogenase E1 component: 123883172, 123883342, 123922625, 123923937. Alternatively: 2-Oxoglutarate + Enzyme N6-(lipoyl)lysine <=> [Dihydrolipoyllysine-residue succinyltransferase] S-succinyldihydrolipoyllysine + CO2 (R01700, EC 1.2.4.2). Catalysed by 2-oxoglutarate dehydrogenase E1 component: 123883172, 123883342, 123922625, 123923937.
5. [Dihydrolipoyllysine-residue succinyltransferase] S-succinyldihydrolipoyllysine => Succinyl-CoA + Enzyme N6-(dihydrolipoyl)lysine. Succinyl-CoA + Enzyme N6-(dihydrolipoyl)lysine <=> CoA + [Dihydrolipoyllysine-residue succinyltransferase] S-succinyldihydrolipoyllysine (R02570, EC 2.3.1.61). Catalysed by 2-oxoglutarate dehydrogenase E2 component (dihydrolipoamide succinyltransferase): 123920905.
6. Enzyme N6-(dihydrolipoyl)lysine => Enzyme N6-(lipoyl)lysine. Enzyme N6-(dihydrolipoyl)lysine + NAD+ <=> Enzyme N6-(lipoyl)lysine + NADH + H+ (R07618, EC 1.8.1.4). Catalysed by dihydrolipoyl dehydrogenase: 123885318, 123885417, 123907229, 123921189.
7. Succinyl-CoA <=> Succinate. GTP + Succinate + CoA <=> GDP + Orthophosphate + Succinyl-CoA (R00432, EC 6.2.1.4). Catalysed by succinyl-CoA synthetase alpha subunit: 123907996; succinyl-CoA synthetase beta subunit: 123913260. Alternatively: ITP + Succinate + CoA <=> IDP + Orthophosphate + Succinyl-CoA (R00727, EC 6.2.1.4). Catalysed by succinyl-CoA synthetase alpha subunit: 123907996; succinyl-CoA synthetase beta subunit: 123913260.
8. Succinate <=> Fumarate. Quinone + Succinate <=> Hydroquinone + Fumarate (R02164, EC 1.3.5.1). Catalysed by succinate dehydrogenase (ubiquinone) flavoprotein subunit: 123908048, 123920824; succinate dehydrogenase (ubiquinone) iron-sulfur subunit: 123890201; succinate dehydrogenase (ubiquinone) cytochrome b560 subunit: 123920303; succinate dehydrogenase (ubiquinone) subunit 4: 123911282.
9. Fumarate <=> (S)-Malate. (S)-Malate <=> Fumarate + H2O (R01082, EC 4.2.1.2). Catalysed by fumarate hydratase, class II: 123883079.
10. (S)-Malate <=> Oxaloacetate. (S)-Malate + NAD+ <=> Oxaloacetate + NADH + H+ (R00342, EC 1.1.1.37). Catalysed by malate dehydrogenase: 123884259, 123895777, 123903023; malate dehydrogenase: 123884257, 123895313, 123908701, 123909054, 123918093.

## C4-dicarboxylic acid cycle, NAD - malic enzyme type (module M00171, complete in this genome)
1. Phosphoenolpyruvate => Oxaloacetate. Orthophosphate + Oxaloacetate <=> H2O + Phosphoenolpyruvate + CO2 (R00345, EC 4.1.1.31). Catalysed by phosphoenolpyruvate carboxylase: 123893968, 123895064, 123904469, 123906435, 123920091.
2. Oxaloacetate <=> L-Aspartate. L-Aspartate + 2-Oxoglutarate <=> Oxaloacetate + L-Glutamate (R00355, EC 2.6.1.1). Catalysed by aspartate aminotransferase, cytoplasmic: 123899378; aspartate aminotransferase, mitochondrial: 123905767.
3. L-Aspartate <=> Oxaloacetate. Reaction R00355 (123899378, 123905767), as in step 2 of module M00171.
4. Oxaloacetate <=> (S)-Malate. Reaction R00342 (123884259, 123895777, 123903023, 123884257, 123895313, 123908701, 123909054, 123918093), as in step 10 of module M00009.
5. (S)-Malate <=> Pyruvate. (S)-Malate + NAD+ <=> Pyruvate + CO2 + NADH + H+ (R00214, EC 1.1.1.39). Catalysed by malate dehydrogenase (decarboxylating): 123883315, 123883456, 123888227, 123894345.
6. Pyruvate <=> L-Alanine. L-Alanine + 2-Oxoglutarate <=> Pyruvate + L-Glutamate (R00258, EC 2.6.1.2). Catalysed by alanine transaminase: 123884072, 123884089; glutamate--glyoxylate aminotransferase: 123908296.
7. L-Alanine <=> Pyruvate. Reaction R00258 (123884072, 123884089, 123908296), as in step 6 of module M00171.
8. Pyruvate => Phosphoenolpyruvate. ATP + Pyruvate + Orthophosphate <=> AMP + Phosphoenolpyruvate + Diphosphate (R00206, EC 2.7.9.1). Catalysed by pyruvate, orthophosphate dikinase: 123923790, 123923791.

## Glyoxylate cycle (module M00012, complete in this genome)
1. Acetyl-CoA + Oxaloacetate <=> Citrate. Reaction R00351 (123882239, 123899964, 123917191), as in step 1 of module M00009.
2. Citrate => cis-Aconitate. Reaction R01325 (123893094, 123897459, 123897509, 123908006, 123920304), as in step 2 of module M00009.
3. cis-Aconitate => Isocitrate. Reaction R01900 (123893094, 123897459, 123897509, 123908006, 123920304), as in step 2 of module M00009.
4. Isocitrate => Glyoxylate. Isocitrate <=> Succinate + Glyoxylate (R00479, EC 4.1.3.1). Catalysed by isocitrate/methylisocitrate lyase: 123920280.
5. Acetyl-CoA + Glyoxylate <=> (S)-Malate. (S)-Malate + CoA <=> Acetyl-CoA + H2O + Glyoxylate (R00472, EC 2.3.3.9). Catalysed by malate synthase: 123885816.
6. (S)-Malate <=> Oxaloacetate. Reaction R00342 (123884259, 123895777, 123903023, 123884257, 123895313, 123908701, 123909054, 123918093), as in step 10 of module M00009.

## C4-dicarboxylic acid cycle, NADP - malic enzyme type (module M00172, complete in this genome)
1. Phosphoenolpyruvate => Oxaloacetate. Reaction R00345 (123893968, 123895064, 123904469, 123906435, 123920091), as in step 1 of module M00171.
2. Oxaloacetate <=> (S)-Malate. (S)-Malate + NADP+ <=> Oxaloacetate + NADPH + H+ (R00343, EC 1.1.1.82). Catalysed by malate dehydrogenase (NADP+): 123908406.
3. (S)-Malate <=> Pyruvate + CO2. (S)-Malate + NADP+ <=> Pyruvate + CO2 + NADPH + H+ (R00216, EC 1.1.1.40). Catalysed by malate dehydrogenase (oxaloacetate-decarboxylating)(NADP+): 123884315, 123893670, 123896730, 123915507.
4. Pyruvate => Phosphoenolpyruvate. Reaction R00206 (123923790, 123923791), as in step 8 of module M00171.

## Glycine cleavage system (module M00621, complete in this genome)
1. Glycine + Lipoylprotein <=> [Protein]-S8-aminomethyldihydrolipoyllysine + CO2 (R03425, EC 1.4.4.2). Catalysed by glycine cleavage system P protein (glycine dehydrogenase): 123916861.
2. [Protein]-S8-aminomethyldihydrolipoyllysine + Tetrahydrofolate <=> Dihydrolipoylprotein + 5,10-Methylenetetrahydrofolate + Ammonia (R04125, EC 2.1.2.10). Catalysed by glycine cleavage system T protein (aminomethyltransferase): 123907850.
3. Dihydrolipoylprotein => Lipoylprotein. Dihydrolipoylprotein + NAD+ <=> Lipoylprotein + NADH + H+ (R03815, EC 1.8.1.4). Catalysed by dihydrolipoyl dehydrogenase: 123885318, 123885417, 123907229, 123921189.
4. From the substrate of step 2: Glycine + Tetrahydrofolate => Ammonia + 5,10-Methylenetetrahydrofolate. Reaction R01221 (123916861, 123885318, 123885417, 123907229, 123921189, 123907850, 123900979, 123907686, 123907922), as in step 10 of module M00532.

## Serine biosynthesis, glycerate-3P => serine (module M00020, complete in this genome)
1. 3-Phospho-D-glycerate => 3-Phosphonooxypyruvate. 3-Phospho-D-glycerate + NAD+ <=> 3-Phosphonooxypyruvate + NADH + H+ (R01513, EC 1.1.1.95). Catalysed by D-3-phosphoglycerate dehydrogenase / 2-oxoglutarate reductase: 123882143, 123902771.
2. 3-Phosphonooxypyruvate => O-Phospho-L-serine. O-Phospho-L-serine + 2-Oxoglutarate <=> 3-Phosphonooxypyruvate + L-Glutamate (R04173, EC 2.6.1.52). Catalysed by phosphoserine aminotransferase: 123882447, 123905640.
3. O-Phospho-L-serine => L-Serine. O-Phospho-L-serine + H2O <=> L-Serine + Orthophosphate (R00582, EC 3.1.3.3). Catalysed by phosphoserine phosphatase: 123890672, 123917500.

## Cysteine biosynthesis, serine => cysteine (module M00021, complete in this genome)
1. L-Serine => O-Acetyl-L-serine. L-Serine + Acetyl-CoA <=> O-Acetyl-L-serine + CoA (R00586, EC 2.3.1.30). Catalysed by serine O-acetyltransferase: 123884667, 123885731, 123905638, 123912941, 123923594.
2. O-Acetyl-L-serine + Hydrogen sulfide => L-Cysteine. O-Acetyl-L-serine + Hydrogen sulfide <=> L-Cysteine + Acetate (R00897, EC 2.5.1.47). Catalysed by cysteine synthase: 123883295, 123893897, 123903087, 123903088, 123903089, 123903090, 123907864, 123921261, 123924263, 123924264; L-3-cyanoalanine synthase/ cysteine synthase: 123888212, 123923198.

## Malonate semialdehyde pathway, propanoyl-CoA => acetyl-CoA (module M00013, partly present)
1. Propanoyl-CoA => Propenoyl-CoA. Propanoyl-CoA + Oxygen <=> Propenoyl-CoA + Hydrogen peroxide (R12356, EC 1.3.3.6). Catalysed by acyl-CoA oxidase: 123883151, 123892466, 123892642, 123905496, 123911401, 123913531.
2. Propenoyl-CoA => 3-Hydroxypropionyl-CoA. Reaction R03045. No gene is listed for this step.
3. 3-Hydroxypropionyl-CoA => 3-Hydroxypropanoate. 3-Hydroxypropanoate + CoA <=> 3-Hydroxypropionyl-CoA + H2O (R03158, EC 3.1.2.4). Catalysed by 3-hydroxyisobutyryl-CoA hydrolase: 123883244, 123884258, 123885461, 123912764, 123915436, 123915947, 123917250.
4. 3-Hydroxypropanoate => 3-Oxopropanoate. 3-Hydroxypropanoate + NAD+ <=> 3-Oxopropanoate + NADH + H+ (R01608, EC 1.1.1.59). Catalysed by 3-hydroxyisobutyrate/3-hydroxypropionate dehydrogenase: 123898268.
5. 3-Oxopropanoate => Acetyl-CoA. 3-Oxopropanoate + CoA + NAD+ <=> Acetyl-CoA + CO2 + NADH + H+ (R00705, EC 1.2.1.18, 1.2.1.27). Catalysed by malonate-semialdehyde dehydrogenase (acetylating) / methylmalonate-semialdehyde dehydrogenase: 123908440, 123910554, 123912798. Alternatively: 3-Oxopropanoate + CoA + NADP+ <=> Acetyl-CoA + CO2 + NADPH + H+ (R00706, EC 1.2.1.18). Catalysed by malonate-semialdehyde dehydrogenase (acetylating) / methylmalonate-semialdehyde dehydrogenase: 123908440, 123910554, 123912798.

## Further reactions
Acetyl-CoA => Malonyl-CoA. ATP + Acetyl-CoA + HCO3- <=> ADP + Orthophosphate + Malonyl-CoA (R00742, EC 6.4.1.2). Catalysed by acetyl-CoA carboxylase, biotin carboxylase subunit: 123915580; acetyl-CoA carboxylase carboxyl transferase subunit alpha: 123888414; acetyl-CoA carboxylase carboxyl transferase subunit beta: 123923153, 123923180; acetyl-CoA carboxylase biotin carboxyl carrier protein: 123907389.
Succinate semialdehyde <=> 4-Hydroxybutanoic acid. 4-Hydroxybutanoic acid + NADP+ <=> Succinate semialdehyde + H+ + NADPH (R09281, EC 1.1.1.-). Catalysed by glyoxylate/succinic semialdehyde reductase: 123883134, 123894128.
Acetoacetyl-CoA <=> Acetyl-CoA. 2 Acetyl-CoA <=> CoA + Acetoacetyl-CoA (R00238, EC 2.3.1.9). Catalysed by acetyl-CoA C-acetyltransferase: 123905873, 123921710.
Acetate => Acetyl-CoA. ATP + Acetate + CoA <=> AMP + Diphosphate + Acetyl-CoA (R00235, EC 6.2.1.1). Catalysed by acetyl-CoA synthetase: 123892960; acetate/butyrate---CoA ligase: 123882062, 123911377.
Formate + Tetrahydrofolate => 10-Formyltetrahydrofolate. Tetrahydrofolate + Formate + ATP <=> ADP + Orthophosphate + 10-Formyltetrahydrofolate (R00943, EC 6.3.4.3). Catalysed by formate--tetrahydrofolate ligase: 123910651.
5,10-Methylenetetrahydrofolate => 5-Methyltetrahydrofolate. 5-Methyltetrahydrofolate + NAD+ <=> 5,10-Methylenetetrahydrofolate + NADH + H+ (R07168, EC 1.5.1.54). Catalysed by methylenetetrahydrofolate reductase (NADH): 123899454.
Oxaloacetate => Phosphoenolpyruvate. ATP + Oxaloacetate <=> ADP + Phosphoenolpyruvate + CO2 (R00341, EC 4.1.1.49). Catalysed by phosphoenolpyruvate carboxykinase (ATP): 123893633, 123903736, 123921479.
D-Ribose 5-phosphate <=> 5-Phospho-alpha-D-ribose 1-diphosphate. ATP + D-Ribose 5-phosphate <=> AMP + 5-Phospho-alpha-D-ribose 1-diphosphate (R01049, EC 2.7.6.1). Catalysed by ribose-phosphate pyrophosphokinase: 123883305, 123884826, 123924521.
2-Oxoglutarate <=> L-Glutamate. L-Glutamate + NADP+ + H2O <=> 2-Oxoglutarate + Ammonia + NADPH + H+ (R00248, EC 1.4.1.3). Catalysed by glutamate dehydrogenase (NAD(P)+): 123883565, 123885777, 123890084, 123908194.
Pyruvate => Acetyl-CoA. Pyruvate + CoA + NAD+ <=> Acetyl-CoA + CO2 + NADH + H+ (R00209, EC 1.2.1.104). Catalysed by pyruvate dehydrogenase E1 component subunit alpha: 123884699, 123895339, 123906837; pyruvate dehydrogenase E1 component subunit beta: 123890800, 123908648, 123910575, 123914343; dihydrolipoyl dehydrogenase: 123885318, 123885417, 123907229, 123921189; pyruvate dehydrogenase E2 component (dihydrolipoyllysine-residue acetyltransferase): 123884488, 123900241, 123918800, 123920623.
Butanoyl-CoA => Crotonoyl-CoA. Butanoyl-CoA + FAD <=> FADH2 + Crotonoyl-CoA (R01175, EC 1.3.3.6). Catalysed by acyl-CoA oxidase: 123883151, 123892466, 123892642, 123905496, 123911401, 123913531.
(S)-3-Hydroxybutanoyl-CoA <=> Acetoacetyl-CoA. (S)-3-Hydroxybutanoyl-CoA + NADP+ <=> Acetoacetyl-CoA + NADPH + H+ (R01976, EC 1.1.1.157). Catalysed by 3-hydroxybutyryl-CoA dehydrogenase: 123909864.
D-Glyceraldehyde 3-phosphate => 3-Phospho-D-glycerate. D-Glyceraldehyde 3-phosphate + NADP+ + H2O <=> 3-Phospho-D-glycerate + NADPH + H+ (R01058, EC 1.2.1.9). Catalysed by glyceraldehyde-3-phosphate dehydrogenase (NADP+): 123906258, 123915688.
2-Oxoglutarate => Succinyl-CoA. 2-Oxoglutarate + CoA + NAD+ <=> Succinyl-CoA + CO2 + NADH + H+ (R08549, EC 1.2.1.105). Catalysed by 2-oxoglutarate dehydrogenase E1 component: 123883172, 123883342, 123922625, 123923937; dihydrolipoyl dehydrogenase: 123885318, 123885417, 123907229, 123921189; 2-oxoglutarate dehydrogenase E2 component (dihydrolipoamide succinyltransferase): 123920905.
alpha-D-Glucose 6-phosphate <=> beta-D-Fructose 6-phosphate (R02740, EC 5.3.1.9). Catalysed by glucose-6-phosphate isomerase: 123906467, 123920093.
L-Serine => Ammonia + Pyruvate. L-Serine <=> Pyruvate + Ammonia (R00220, EC 4.3.1.19). Catalysed by threonine dehydratase: 123904514, 123921360.
Formate => CO2. Formate + NAD+ <=> H+ + CO2 + NADH (R00519, EC 1.17.1.9). Catalysed by formate dehydrogenase: 123906563.
D-Gluconic acid => 6-Phospho-D-gluconate. ATP + D-Gluconic acid <=> ADP + 6-Phospho-D-gluconate (R01737, EC 2.7.1.12). Catalysed by gluconokinase: 123886565, 123895547.
Formaldehyde => Formate. S-Formylglutathione + H2O <=> Formate + Glutathione (R00527, EC 3.1.2.12). Catalysed by S-formylglutathione hydrolase: 123902231, 123902235.
Formaldehyde => Formate. S-(Hydroxymethyl)glutathione + NAD+ <=> S-Formylglutathione + NADH + H+ (R06983, EC 1.1.1.284). Catalysed by S-(hydroxymethyl)glutathione dehydrogenase / alcohol dehydrogenase: 123888640, 123905747, 123905748, 123909665, 123918688, 123918736, 123921786, 123921910, 123924677, 123924787.
Formamide => Formate + Ammonia. Formamide + H2O <=> Formate + Ammonia (R00524, EC 3.5.1.49). Catalysed by formamidase: 123919757.

## Modules complete in this genome
Serine biosynthesis, glycerate-3P => serine (M00020)
Cysteine biosynthesis, serine => cysteine (M00021)
Citrate cycle, first carbon oxidation, oxaloacetate => 2-oxoglutarate (M00010)
Citrate cycle, second carbon oxidation, 2-oxoglutarate => oxaloacetate (M00011)
Glyoxylate cycle (M00012)
Glycolysis, core module involving three-carbon compounds (M00002)
Pentose phosphate pathway (Pentose phosphate cycle) (M00004)
PRPP biosynthesis, ribose-5P => PRPP (M00005)
Pentose phosphate pathway, oxidative phase, glucose-6P => ribulose-5P (M00006)
Glycolysis (Embden-Meyerhof pathway), glucose => pyruvate (M00001)
Pentose phosphate pathway, non-oxidative phase, fructose-6P => ribose-5P (M00007)
Citrate cycle (TCA cycle, Krebs cycle) (M00009)
C4-dicarboxylic acid cycle, phosphoenolpyruvate carboxykinase type (M00170)
C4-dicarboxylic acid cycle, NAD - malic enzyme type (M00171)
C4-dicarboxylic acid cycle, NADP - malic enzyme type (M00172)
Glycine cleavage system (M00621)
Photorespiration (M00532)
CAM (Crassulacean acid metabolism), dark (M00168)
Pyruvate oxidation, pyruvate => acetyl-CoA (M00307)
Reductive pentose phosphate cycle (Calvin cycle) (M00165)
CAM (Crassulacean acid metabolism), light (M00169)
